Starch and sucrose metabolism in Escherichia coli P0302308 5
Subsystem of AGORA2 Escherichia coli P0302308 5, a genome-scale metabolic model of Escherichia coli P0302308 5, version 2.01. It holds 20 reactions and 14 genes.

reaction | equation | compartment | EC | gene rule | PMID
Amylomaltase (maltotriose) | Maltose + maltotriose → D-glucose + Maltotetraose | cytosol | 2.4.1.25 | ECP03023085_RS20480 | -
Maltose phosphorylase | Maltose + phosphate ⇌ beta D-Glucose 1-phosphate + D-glucose | cytosol | 2.4.1.8 | ECP03023085_RS09040 and ECP03023085_RS09040 | -
alpha,alpha-Trehalose:orthophosphate beta-D-glucosyltransferase | phosphate + Trehalose ⇌ beta D-Glucose 1-phosphate + D-glucose | cytosol | 2.4.1.64 | ECP03023085_RS09040 and ECP03023085_RS09040 | -
Amylomaltase (maltotetraose) | Maltose + Maltotetraose → D-glucose + maltopentaose | cytosol | 2.4.1.25 | ECP03023085_RS20480 | -
Amylomaltase (maltopentaose) | Maltose + maltopentaose → D-glucose + Maltohexaose | cytosol | 2.4.1.25 | ECP03023085_RS20480 | -
Amylomaltase (maltohexaose) | Maltose + Maltohexaose → D-glucose + maltoheptaose | cytosol | 2.4.1.25 | ECP03023085_RS20480 | -
Maltodextrin phosphorylase (maltoheptaose) | maltoheptaose + phosphate ⇌ D-Glucose 1-phosphate + Maltohexaose | cytosol | 2.4.1.1 | ECP03023085_RS20485 | -
Maltodextrin phosphorylase (maltopentaose) | maltopentaose + phosphate ⇌ D-Glucose 1-phosphate + Maltotetraose | cytosol | 2.4.1.1 | ECP03023085_RS20485 | -
Maltodextrin phosphorylase (maltohexaose) | Maltohexaose + phosphate ⇌ D-Glucose 1-phosphate + maltopentaose | cytosol | 2.4.1.1 | ECP03023085_RS20485 | -
1,4-beta-D-Glucan glucohydrolase, reversible | cellobiose + H2O ⇌ 2 beta D-glucose | cytosol | 3.2.1.21 | ECP03023085_RS13310 | -
glycogen synthase (ADPGlc) | ADP alpha-D-glucoside(2-) → ADP + Glycogen + H+ | cytosol | 2.4.1.21 | ECP03023085_RS20555 | -
glycogen phosphorylase | Glycogen + phosphate → D-Glucose 1-phosphate | cytosol | - | ECP03023085_RS20485 or ECP03023085_RS20550 | -
Alpha-Glucosidase | H2O + Maltose → 2 D-glucose | cytosol | 3.2.1.20 | ECP03023085_RS03815 | -
maltose-6-phosphate hydrolase | H2O + Maltose 6-phosphate → D-Glucose 6-phosphate + D-glucose | cytosol | 3.2.1.122 | - | -
alpha,alpha-trehalose-phosphate synthase (UDP-forming) | D-Glucose 6-phosphate + UDPglucose → H+ + alpha,alpha-Trehalose 6-phosphate + UDP | cytosol | 2.4.1.15 | ECP03023085_RS11950 | -
trehalose-6-phosphate hydrolase | H2O + alpha,alpha-Trehalose 6-phosphate → D-Glucose 6-phosphate + D-glucose | cytosol | 3.2.1.93 | ECP03023085_RS25200 | -
trehalose-phosphatase | H2O + alpha,alpha-Trehalose 6-phosphate → phosphate + Trehalose | cytosol | 3.1.3.12 | ECP03023085_RS11955 | -
Alpha, Alpha-Trehalase | H2O + Trehalose → 2 D-glucose | cytosol | 3.2.1.28 | ECP03023085_RS08400 or ECP03023085_RS21165 | -
maltose O-acetyltransferase | Acetyl-CoA + Maltose ⇌ Acetyl-maltose + CoA | cytosol | 2.3.1.79 | ECP03023085_RS04115 | -
UDPglucose Pyrophosphohydrolase | H2O + UDPglucose → D-Glucose 1-phosphate + 2 H+ + UMP | cytosol | 3.6.1.45, 3.6.1.8, 3.6.1.9 | ECP03023085_RS04225 | -

Genes: ECP03023085_RS20480, ECP03023085_RS13310, ECP03023085_RS20485, ECP03023085_RS20550, ECP03023085_RS20555, ECP03023085_RS03815, ECP03023085_RS04115, ECP03023085_RS09040, ECP03023085_RS25200, ECP03023085_RS11955, ECP03023085_RS11950, ECP03023085_RS08400, ECP03023085_RS21165, ECP03023085_RS04225